# Triacylglycerol Degradation TG(16:0/22:1(13Z)/20:1(11Z)) (SMP0012608, PW013471)

Organism: Arabidopsis thaliana
Category: Metabolite Pathway / Metabolic

## Summary
In higher plants, the primary seed storage reserve is triacylglycerol rather than carbohydrates. Thus, triacylglycerol degradation is an important pathway from which plants obtain energy for growth. First, triacylglycerol lipase, an enzyme localized to the oil body (storage vacuole) membrane, catalyzes the conversion of a triglyceride into a 1,2-diglyceride. Second, the predicted enzyme diglyceride lipase (coloured orange in the image) is theorized to catalyze the conversion of a 1,2-diglyceride iinto a 2-acylglycerol. Third, a 2-acylglycerol is spontaneously converted into a 1-monoglyceride. Fourth, acylhydrolase catalyzes the conversion of a 1-monoglyceride into glycerol. Fifth, glycerol kinase catalyzes the conversion of glycerol into glycerol 3-phosphate. Sixth, glycerol-3-phosphate dehydrogenase (coloured dark green in the image), localized to the mitochondrial inner membrane, catalyzes the conversion of glycerol 3-phosphate into glycerone phosphate.

## Reactions
1. Water + TG(16:0/22:1(13Z)/20:1(11Z)) => DG(16:0/22:1(13Z)/0:0) + Hydrogen Ion + 11Z-Eicosenoic acid; enzyme: triacylglycerol lipase (SDP1); EC 3.1.1.3
2. DG(16:0/22:1(13Z)/0:0) + Water => Palmitic acid + MG(0:0/22:1(13Z)/0:0) + Hydrogen Ion; enzyme: diglyceride lipase (?); EC 3.1.1.34/3.1.1.79
3. MG(0:0/22:1(13Z)/0:0) => MG(22:1(13Z)/0:0/0:0); spontaneous
4. Water + MG(22:1(13Z)/0:0/0:0) => Glycerol + Hydrogen Ion + Erucic acid; enzyme: acylhydrolase (DSEL); EC 3.1.1.23
5. Glycerol + Adenosine triphosphate <=> Adenosine diphosphate + Hydrogen Ion + Glycerol 3-phosphate; enzyme: glycerol kinase (NHO1); EC 2.7.1.30
6. Transport: Glycerol 3-phosphate [Cytosol] => Glycerol 3-phosphate [Mitochondrial Inner Membrane]; transporter: glycerol 3-phosphate transporter (?)
7. Glycerol 3-phosphate + an electron-transfer quinone => Glycerone phosphate + electron-transfer quinol; enzyme: glycerol-3-phosphate dehydrogenase (SDP6); EC 1.1.5.3

## Linked pathways
diacylglycerol and triacylglycerol biosynthesis via TG(16:0/22:1(13Z)/20:1(11Z))

## Proteins
glycerol kinase (NHO1, Q9M8L4); acylhydrolase (DSEL, O49523); glycerol 3-phosphate transporter (?, Z0Z000); glycerol-3-phosphate dehydrogenase (SDP6, Q9SS48); diglyceride lipase (?, Z0Z000); triacylglycerol lipase (SDP1, Q9LZA6)

## Metabolites
11Z-Eicosenoic acid; Adenosine diphosphate; Adenosine triphosphate; DG(16:0/22:1(13Z)/0:0); Erucic acid; Glycerol; Glycerol 3-phosphate; Glycerone phosphate; Hydrogen Ion; MG(0:0/22:1(13Z)/0:0); MG(22:1(13Z)/0:0/0:0); Palmitic acid; TG(16:0/22:1(13Z)/20:1(11Z)); Water; an electron-transfer quinone; electron-transfer quinol

## References
PMID 22303259, PMID 21477884, PMID 14756771, PMID 12586344, PMID 11130712, PMID 27862469, PMID 11130713